One subsystem of Escherichia_coli_str_K_12_substr_MG1655.mat&Lactobacillus_plantarum_JDM1.mat (Aruldoss-Immanuel/Community_model), a genome-scale metabolic model of Escherichia coli: 413 reactions and 408 genes (part 1 of 3).

1. S-Propane-1,2-diol facilitated transport
   (S)-propane-1,2-diol [e org1] ⇌ (S)-propane-1,2-diol [c org1]
   Genes: gap_filled_org1

2. 1,5-Diaminopentane (cadaverine) export
   1,5-Diaminopentane [c org1] → 1,5-Diaminopentane [e org1]

3. Lysine/Cadaverine antiporter
   1,5-Diaminopentane [c org1] + proton [e org1] + L-lysinium(1+) [e org1] ⇌ 1,5-Diaminopentane [e org1] + proton [c org1] + L-lysinium(1+) [c org1]
   Genes: 511145.12.peg.4264_org1

4. L-lysine reversible transport via proton symport
   proton [e org1] + L-lysinium(1+) [e org1] ⇌ proton [c org1] + L-lysinium(1+) [c org1]
   Genes: 511145.12.peg.2241_org1

5. L-lysine transport out via proton antiport (cytoplasm to extracellular)
   proton [e org1] + L-lysinium(1+) [c org1] → proton [c org1] + L-lysinium(1+) [e org1]
   Genes: 511145.12.peg.2681_org1

6. L-lysine transport via ABC system
   ATP [c org1] + Water [c org1] + L-lysinium(1+) [e org1] → ADP [c org1] + proton [c org1] + L-lysinium(1+) [c org1] + hydrogenphosphate [c org1]
   Genes: 511145.12.peg.2405_org1

7. 4-Hydroxybenzoate transport via proton symport
   4-hydroxybenzoate [e org1] + proton [e org1] ⇌ 4-hydroxybenzoate [c org1] + proton [c org1]

8. (4-hydroxyphenyl)acetaldehyde transport in via proton symport reversible
   (4-hydroxyphenyl)acetaldehyde [e org1] + proton [e org1] ⇌ (4-hydroxyphenyl)acetaldehyde [c org1] + proton [c org1]

9. Acetoacetate Transport via Proton Symport
   acetoacetate [e org1] + proton [e org1] ⇌ acetoacetate [c org1] + proton [c org1]
   Genes: 511145.12.peg.2312_org1

10. Acetaldehyde Reversible Transport
   acetaldehyde [e org1] ⇌ acetaldehyde [c org1]

11. N-acetylgalactosamine reversible transport via proton symport
   N-acetyl-D-galactosamine [e org1] + proton [e org1] ⇌ N-acetyl-D-galactosamine [c org1] + proton [c org1]

12. N-Acetyl-D-glucosamine transport via PEP:Pyr PTS
   N-acetyl-D-glucosamine [e org1] + Phosphoenolpyruvate [c org1] → N-acetyl-D-glucosamine 6-phosphate(2-) [c org1] + pyruvate [c org1]
   Genes: 511145.12.peg.705_org1

13. N-acetylneuraminic acid uptake via ABC transporter
   N-acetylneuraminate [e org1] + ATP [c org1] + Water [c org1] → N-acetylneuraminate [c org1] + ADP [c org1] + proton [c org1] + hydrogenphosphate [c org1]

14. N-acetylneuraminate proton symport, reversible
   N-acetylneuraminate [e org1] + proton [e org1] ⇌ N-acetylneuraminate [c org1] + proton [c org1]
   Genes: 511145.12.peg.3320_org1

15. Acetate Reversible Transport via Proton Symport
   acetate [e org1] + proton [e org1] ⇌ acetate [c org1] + proton [c org1]

16. Adenosine Transport Cnt3
   Adenosine [e org1] + proton [e org1] ⇌ Adenosine [c org1] + proton [c org1]
   Genes: 511145.12.peg.2490_org1 or 511145.12.peg.3060_org1

17. Adenosylcobalamin transport via ABC system
   Adenosylcobalamin [e org1] + ATP [c org1] + Water [c org1] → Adenosylcobalamin [c org1] + ADP [c org1] + proton [c org1] + hydrogenphosphate [c org1]
   Genes: 511145.12.peg.164_org1 and 511145.12.peg.1780_org1 and 511145.12.peg.1782_org1

18. 2-oxoglutarate reversible transport via symport
   2-Oxoglutarate [e org1] + proton [e org1] ⇌ 2-Oxoglutarate [c org1] + proton [c org1]
   Genes: 511145.12.peg.2690_org1 or 511145.12.peg.796_org1

19. L-alanyl-L-aspartate transport via ABC system
   L-alanyl-L-aspartate [e org1] + ATP [c org1] + Water [c org1] → ADP [c org1] + L-alanyl-L-aspartate [c org1] + proton [c org1] + hydrogenphosphate [c org1]
   Genes: (511145.12.peg.1293_org1 and 511145.12.peg.1295_org1 and 511145.12.peg.1296_org1 and 511145.12.peg.1297_org1) or 511145.12.peg.1554_org1 or 511145.12.peg.2267_org1 or 511145.12.peg.3657_org1 or 511145.12.peg.463_org1 or 511145.12.peg.857_org1

20. L-alanyl-L-glutamine transport via ABC system
   L-alanyl-L-glutamine [e org1] + ATP [c org1] + Water [c org1] → ADP [c org1] + L-alanyl-L-glutamine [c org1] + proton [c org1] + hydrogenphosphate [c org1]
   Genes: (511145.12.peg.1293_org1 and 511145.12.peg.1295_org1 and 511145.12.peg.1296_org1 and 511145.12.peg.1297_org1) or 511145.12.peg.1554_org1 or 511145.12.peg.2267_org1 or 511145.12.peg.3657_org1 or 511145.12.peg.463_org1 or 511145.12.peg.857_org1

21. L-alanyl-L-glutamate transport via ABC system
   L-alanyl-L-glutamate [e org1] + ATP [c org1] + Water [c org1] → ADP [c org1] + L-alanyl-L-glutamate [c org1] + proton [c org1] + hydrogenphosphate [c org1]
   Genes: (511145.12.peg.1293_org1 and 511145.12.peg.1295_org1 and 511145.12.peg.1296_org1 and 511145.12.peg.1297_org1) or 511145.12.peg.1554_org1 or 511145.12.peg.2267_org1 or 511145.12.peg.3657_org1 or 511145.12.peg.463_org1 or 511145.12.peg.857_org1

22. L-alanylglycine transport via ABC system
   L-alanylglycine [e org1] + ATP [c org1] + Water [c org1] → ADP [c org1] + L-alanylglycine [c org1] + proton [c org1] + hydrogenphosphate [c org1]
   Genes: (511145.12.peg.1293_org1 and 511145.12.peg.1295_org1 and 511145.12.peg.1296_org1 and 511145.12.peg.1297_org1) or 511145.12.peg.1554_org1 or 511145.12.peg.2267_org1 or 511145.12.peg.3657_org1 or 511145.12.peg.463_org1 or 511145.12.peg.857_org1

23. L-alanyl-L-histidine transport via ABC system
   L-alanyl-L-histidine [e org1] + ATP [c org1] + Water [c org1] → ADP [c org1] + L-alanyl-L-histidine [c org1] + proton [c org1] + hydrogenphosphate [c org1]
   Genes: (511145.12.peg.1293_org1 and 511145.12.peg.1295_org1 and 511145.12.peg.1296_org1 and 511145.12.peg.1297_org1) or 511145.12.peg.1554_org1 or 511145.12.peg.2267_org1 or 511145.12.peg.3657_org1 or 511145.12.peg.463_org1 or 511145.12.peg.857_org1

24. L-alanyl-L-leucine transport via ABC system
   L-alanyl-L-leucine [e org1] + ATP [c org1] + Water [c org1] → ADP [c org1] + L-alanyl-L-leucine [c org1] + proton [c org1] + hydrogenphosphate [c org1]
   Genes: (511145.12.peg.1293_org1 and 511145.12.peg.1295_org1 and 511145.12.peg.1296_org1 and 511145.12.peg.1297_org1) or 511145.12.peg.1554_org1 or 511145.12.peg.2267_org1 or 511145.12.peg.3657_org1 or 511145.12.peg.463_org1 or 511145.12.peg.857_org1

25. L-alanyl-L-threonine transport via ABC system
   L-alanyl-L-threonine [e org1] + ATP [c org1] + Water [c org1] → ADP [c org1] + L-alanyl-L-threonine [c org1] + proton [c org1] + hydrogenphosphate [c org1]
   Genes: (511145.12.peg.1293_org1 and 511145.12.peg.1295_org1 and 511145.12.peg.1296_org1 and 511145.12.peg.1297_org1) or 511145.12.peg.1554_org1 or 511145.12.peg.2267_org1 or 511145.12.peg.3657_org1 or 511145.12.peg.463_org1 or 511145.12.peg.857_org1

26. L-Alanine Reversible Transport via Proton Symport
   L-alanine [e org1] + proton [e org1] ⇌ L-alanine [c org1] + proton [c org1]
   Genes: 511145.12.peg.6_org1

27. Allatoin transport in via proton symport
   Allantoin [e org1] + proton [e org1] ⇌ Allantoin [c org1] + proton [c org1]
   Genes: 511145.12.peg.531_org1

28. arbutin transport via PEP:Pyr PTS
   Arbutin [e org1] + Phosphoenolpyruvate [c org1] → Arbutin 6-phosphate [c org1] + pyruvate [c org1]
   Genes: (511145.12.peg.2481_org1 and 511145.12.peg.3845_org1) or (511145.12.peg.2510_org1 and 511145.12.peg.3845_org1) or (511145.12.peg.3845_org1 and 511145.12.peg.4069_org1)

29. L-arabinose transport via ABC system
   L-arabinose [e org1] + ATP [c org1] + Water [c org1] → ADP [c org1] + L-arabinose [c org1] + proton [c org1] + hydrogenphosphate [c org1]
   Genes: (511145.12.peg.1374_org1 and 511145.12.peg.1375_org1) or (511145.12.peg.1979_org1 and 511145.12.peg.1980_org1 and 511145.12.peg.1981_org1)

30. L-arabinose transport via proton symport
   L-arabinose [e org1] + proton [e org1] ⇌ L-arabinose [c org1] + proton [c org1]
   Genes: 511145.12.peg.2939_org1 or 511145.12.peg.3036_org1

31. L-arginine transport via ABC system
   L-argininium(1+) [e org1] + ATP [c org1] + Water [c org1] → ADP [c org1] + L-argininium(1+) [c org1] + proton [c org1] + hydrogenphosphate [c org1]
   Genes: 511145.12.peg.889_org1 and 511145.12.peg.890_org1 and 511145.12.peg.891_org1 and 511145.12.peg.893_org1

32. Y+Lat2 Utilized Transport
   L-argininium(1+) [e org1] + Ornithine [c org1] ⇌ L-argininium(1+) [c org1] + Ornithine [e org1]
   Genes: 511145.12.peg.1676_org1

33. ornithine transport via ABC system
   ATP [c org1] + Water [c org1] + Ornithine [e org1] → ADP [c org1] + proton [c org1] + Ornithine [c org1] + hydrogenphosphate [c org1]
   Genes: 511145.12.peg.2405_org1

34. putrescine/ornithine antiporter
   Ornithine [c org1] + Putrescine [e org1] ⇌ Ornithine [e org1] + Putrescine [c org1]
   Genes: 511145.12.peg.722_org1

35. putrescine excretion (cytosol to extracellular)
   Putrescine [c org1] → Putrescine [e org1]

36. Putrescine-ABC transport
   ATP [c org1] + Water [c org1] + Putrescine [e org1] → ADP [c org1] + proton [c org1] + hydrogenphosphate [c org1] + Putrescine [c org1]
   Genes: (511145.12.peg.1169_org1 and 511145.12.peg.1170_org1 and 511145.12.peg.1171_org1 and 511145.12.peg.1172_org1 and 511145.12.peg.883_org1 and 511145.12.peg.884_org1 and 511145.12.peg.885_org1) or (511145.12.peg.1505_org1 and 511145.12.peg.1506_org1 and 511145.12.peg.1507_org1 and 511145.12.peg.1508_org1 and 511145.12.peg.883_org1 and 511145.12.peg.884_org1 and 511145.12.peg.885_org1)

37. putrescine transport in via proton symport
   proton [e org1] + Putrescine [e org1] → proton [c org1] + Putrescine [c org1]
   Genes: 511145.12.peg.722_org1

38. L arginine transport in via proton symport
   L-argininium(1+) [e org1] + proton [e org1] → L-argininium(1+) [c org1] + proton [c org1]

39. L-asparagine reversible transport via proton symport
   L-asparagine [e org1] + proton [e org1] ⇌ L-asparagine [c org1] + proton [c org1]

40. arsenite transport via diffusion
   arsenite [e org1] ⇌ arsenite [c org1]
   Genes: (511145.12.peg.2733_org1 and 511145.12.peg.2734_org1) or 511145.12.peg.3606_org1

41. Arsenate transport via permease
   arsenate [e org1] ⇌ arsenate [c org1]
   Genes: (511145.12.peg.2733_org1 and 511145.12.peg.2734_org1) or 511145.12.peg.3606_org1

42. L-aspartate transport via ABC system
   L-aspartate(1-) [e org1] + ATP [c org1] + Water [c org1] → ADP [c org1] + L-aspartate(1-) [c org1] + proton [c org1] + hydrogenphosphate [c org1]
   Genes: 511145.12.peg.3368_org1 and 511145.12.peg.3369_org1 and 511145.12.peg.3370_org1 and 511145.12.peg.683_org1 and 511145.12.peg.684_org1 and 511145.12.peg.685_org1 and 511145.12.peg.686_org1

43. L-aspartate transport in via proton symport
   L-aspartate(1-) [e org1] + proton [e org1] → L-aspartate(1-) [c org1] + proton [c org1]
   Genes: 511145.12.peg.4201_org1

44. L-asparate transport via proton symport (3 H)
   L-aspartate(1-) [e org1] + 3 proton [e org1] → L-aspartate(1-) [c org1] + 3 proton [c org1]
   Genes: 511145.12.peg.4254_org1 and 511145.12.peg.4269_org1

45. Bile acid transport, cholate
   Cholate [e org1] + proton [e org1] ⇌ Cholate [c org1] + proton [c org1]

46. Bile acid transport, 7-Dehydrocholate
   3alpha,12alpha-Dihydroxy-7-oxo-5beta-cholanate [e org1] + proton [e org1] ⇌ 3alpha,12alpha-Dihydroxy-7-oxo-5beta-cholanate [c org1] + proton [c org1]

47. Biotin transport via ABC system
   ATP [c org1] + Biotin [e org1] + Water [c org1] → ADP [c org1] + Biotin [c org1] + proton [c org1] + hydrogenphosphate [c org1]

48. butanesulfonate transport via ABC system
   ATP [c org1] + butanesulfonate [e org1] + Water [c org1] → ADP [c org1] + butanesulfonate [c org1] + proton [c org1] + hydrogenphosphate [c org1]
   Genes: 511145.12.peg.967_org1 and 511145.12.peg.968_org1 and 511145.12.peg.970_org1

49. Butyrate transport via proton symport
   butyrate [e org1] + proton [e org1] → butyrate [c org1] + proton [c org1]
   Genes: 511145.12.peg.2312_org1

50. Calcium transport via proton antiport, irreversible
   calcium(2+) [e org1] + proton [c org1] → calcium(2+) [c org1] + proton [e org1]
   Genes: 511145.12.peg.1267_org1

51. Cob(1)alamin transport via ABC system
   ATP [c org1] + Cob(I)alamin [e org1] + Water [c org1] → ADP [c org1] + Cob(I)alamin [c org1] + proton [c org1] + hydrogenphosphate [c org1]
   Genes: 511145.12.peg.164_org1 and 511145.12.peg.1780_org1 and 511145.12.peg.1782_org1 and 511145.12.peg.4087_org1

52. Cob(II)alamin transport via ABC system
   ATP [c org1] + Cob(II)alamin [e org1] + Water [c org1] → ADP [c org1] + Cob(II)alamin [c org1] + proton [c org1] + hydrogenphosphate [c org1]
   Genes: 511145.12.peg.164_org1 and 511145.12.peg.1780_org1 and 511145.12.peg.1782_org1

53. cadmium transport out via ABC system
   ATP [c org1] + Cadmium [c org1] + Water [c org1] → ADP [c org1] + Cadmium [e org1] + proton [c org1] + hydrogenphosphate [c org1]
   Genes: 511145.12.peg.3568_org1 or 511145.12.peg.505_org1

54. L-cysteinylglycine transport via ABC system
   ATP [c org1] + L-cysteinylglycine [e org1] + Water [c org1] → ADP [c org1] + L-cysteinylglycine [c org1] + proton [c org1] + hydrogenphosphate [c org1]
   Genes: (511145.12.peg.1293_org1 and 511145.12.peg.1295_org1 and 511145.12.peg.1296_org1 and 511145.12.peg.1297_org1) or 511145.12.peg.1554_org1 or 511145.12.peg.2267_org1 or 511145.12.peg.3657_org1 or 511145.12.peg.463_org1 or 511145.12.peg.857_org1

55. choline transport via proton symport, reversible
   Choline [e org1] + proton [e org1] ⇌ Choline [c org1] + proton [c org1]
   Genes: 511145.12.peg.1877_org1 or 511145.12.peg.321_org1

56. trans-Cinnamate transport in via proton symport reversible
   trans-Cinnamate [e org1] + proton [e org1] ⇌ trans-Cinnamate [c org1] + proton [c org1]

57. CO2 Transporter via Diffusion
   carbon dioxide [e org1] ⇌ carbon dioxide [c org1]

58. cobalt transport in/out via permease (no H+)
   Co2+ [c org1] ⇌ Co2+ [e org1]
   Genes: 511145.12.peg.3932_org1

59. L-carnitine transport via ABC system
   ATP [c org1] + L-Carnitine [e org1] + Water [c org1] → ADP [c org1] + L-Carnitine [c org1] + proton [c org1] + hydrogenphosphate [c org1]

60. Carnitine/butyrobetaine antiporter
   L-Carnitine [e org1] + gamma-butyrobetaine [c org1] ⇌ L-Carnitine [c org1] + gamma-butyrobetaine [e org1]
   Genes: 511145.12.peg.39_org1

61. cytosine transport in via proton symport
   cytosine [e org1] + proton [e org1] → cytosine [c org1] + proton [c org1]
   Genes: 511145.12.peg.343_org1

62. Crotonobetaine transport
   crotonobetaine [c org1] → crotonobetaine [e org1]

63. Cyanate transport via proton symport
   Cyanate [e org1] + proton [e org1] → Cyanate [c org1] + proton [c org1]
   Genes: 511145.12.peg.349_org1

64. L-cysteine reversible transport via proton symport
   L-cysteine [e org1] + proton [e org1] ⇌ L-cysteine [c org1] + proton [c org1]

65. cytidine transport in via proton symport
   Cytidine [e org1] + proton [e org1] → Cytidine [c org1] + proton [c org1]
   Genes: 511145.12.peg.2490_org1 or 511145.12.peg.3060_org1

66. Cytidine Transport in via Sodium Symport
   Cytidine [e org1] + Sodium [e org1] → Cytidine [c org1] + Sodium [c org1]
   Genes: 511145.12.peg.2246_org1

67. deoxyadenosine transport in via proton symport reversible
   2-deoxyadenosine [e org1] + proton [e org1] ⇌ 2-deoxyadenosine [c org1] + proton [c org1]
   Genes: 511145.12.peg.2490_org1 and 511145.12.peg.3060_org1

68. D-Alanine Transport via Proton Symport
   D-alanine [e org1] + proton [e org1] ⇌ D-alanine [c org1] + proton [c org1]
   Genes: 511145.12.peg.4340_org1 or 511145.12.peg.4340_org1

69. deoxycytidine transport in via proton symport reversible
   Deoxycytidine [e org1] + proton [e org1] ⇌ Deoxycytidine [c org1] + proton [c org1]
   Genes: 511145.12.peg.2490_org1 or 511145.12.peg.3060_org1

70. Fatty acid (dodecanoate) transport via facilitated irreversible diffusion
   laurate [e org1] ⇌ laurate [c org1]

71. 2-dehydro-3-deoxy-D-gluconate transport via proton symport, reversible
   2-Dehydro-3-deoxy-D-gluconate [e org1] + proton [e org1] ⇌ 2-Dehydro-3-deoxy-D-gluconate [c org1] + proton [c org1]
   Genes: 511145.12.peg.4026_org1

72. deoxyguanosine transport in via proton symport
   Deoxyguanosine [e org1] + proton [e org1] → Deoxyguanosine [c org1] + proton [c org1]
   Genes: 511145.12.peg.2490_org1 or 511145.12.peg.3060_org1

73. 2,3-dihydroxicinnamic acid transport in via proton symport reversible
   2,3-dihydroxicinnamic acid [e org1] + proton [e org1] ⇌ 2,3-dihydroxicinnamic acid [c org1] + proton [c org1]

74. 3-(2,3-Dihydroxyphenyl)propanoate transport in via proton symport reversible
   3-(2,3-Dihydroxyphenyl)propanoate [e org1] + proton [e org1] ⇌ 3-(2,3-Dihydroxyphenyl)propanoate [c org1] + proton [c org1]

75. deoxyinosine transport in via proton symport
   Deoxyinosine [e org1] + proton [e org1] → Deoxyinosine [c org1] + proton [c org1]
   Genes: 511145.12.peg.2490_org1 or 511145.12.peg.3060_org1

76. Deoxyribose transport via ABC system
   ATP [c org1] + 2-deoxy-D-ribose [e org1] + Water [c org1] → ADP [c org1] + 2-deoxy-D-ribose [c org1] + proton [c org1] + hydrogenphosphate [c org1]
   Genes: 511145.12.peg.3873_org1 and 511145.12.peg.3874_org1 and 511145.12.peg.3875_org1 and 511145.12.peg.3876_org1

77. d_Serine transport via proton symport
   proton [e org1] + D-serine [e org1] ⇌ proton [c org1] + D-serine [c org1]
   Genes: 511145.12.peg.4340_org1

78. deoxyuridine transport in via proton symport
   Deoxyuridine [e org1] + proton [e org1] → Deoxyuridine [c org1] + proton [c org1]
   Genes: 511145.12.peg.2490_org1 or 511145.12.peg.3060_org1

79. D-Lactate Transport via Proton Symport
   proton [e org1] + (R)-lactate [e org1] ⇌ proton [c org1] + (R)-lactate [c org1]

80. Ethanolamine transport in via proton symport
   etha [e org1] + proton [e org1] → etha [c org1] + proton [c org1]
   Genes: 511145.12.peg.2546_org1

81. ethanesulfonate transport via ABC system
   ATP [c org1] + ethanesulfonate [e org1] + Water [c org1] → ADP [c org1] + ethanesulfonate [c org1] + proton [c org1] + hydrogenphosphate [c org1]
   Genes: 511145.12.peg.967_org1 and 511145.12.peg.968_org1 and 511145.12.peg.970_org1

82. Ethanol Reversible Transport
   ethanol [e org1] ⇌ ethanol [c org1]

83. Fucose 1-phosphate transport via phosphate antiport
   L-Fucose 1-phosphate [e org1] + 2 hydrogenphosphate [c org1] ⇌ L-Fucose 1-phosphate [c org1] + 2 hydrogenphosphate [e org1]
   Genes: 511145.12.peg.3788_org1

84. iron (II) transport via ABC system
   ATP [c org1] + Fe2+ [e org1] + Water [c org1] → ADP [c org1] + Fe2+ [c org1] + proton [c org1] + hydrogenphosphate [c org1]
   Genes: 511145.12.peg.3504_org1

85. iron (III) transport via ABC system
   ATP [c org1] + Fe3+ [e org1] + Water [c org1] → ADP [c org1] + Fe3+ [c org1] + proton [c org1] + hydrogenphosphate [c org1]

86. iron III transport
   Fe3+ [e org1] → Fe3+ [c org1]
   Genes: 511145.12.peg.1058_org1 and 511145.12.peg.1059_org1

87. Ferrichrome transport via ABC module
   ATP [c org1] + Ferrichrome [e org1] + Water [c org1] → ADP [c org1] + Ferrichrome [c org1] + proton [c org1] + hydrogenphosphate [c org1]
   Genes: 511145.12.peg.157_org1 and 511145.12.peg.158_org1 and 511145.12.peg.159_org1

88. iron (III) dicitrate transport via ABC system
   ATP [c org1] + 2 Citrate [e org1] + Fe3+ [e org1] + Water [c org1] → ADP [c org1] + 2 Citrate [c org1] + Fe3+ [c org1] + proton [c org1] + hydrogenphosphate [c org1]
   Genes: 511145.12.peg.4419_org1 and 511145.12.peg.4421_org1 and 511145.12.peg.4423_org1

89. Citrate transport via succinate antiport
   Citrate [e org1] + Succinate [c org1] ⇌ Citrate [c org1] + Succinate [e org1]
   Genes: 511145.12.peg.3157_org1 or 511145.12.peg.642_org1

90. Succintate transport via proton symport (3 H)
   3 proton [e org1] + Succinate [e org1] → 3 proton [c org1] + Succinate [c org1]
   Genes: 511145.12.peg.4254_org1 and 511145.12.peg.4269_org1

91. succinate transport via proton symport
   proton [e org1] + Succinate [e org1] ⇌ proton [c org1] + Succinate [c org1]

92. formate transport in via proton symport
   Formate [e org1] + proton [e org1] ⇌ Formate [c org1] + proton [c org1]

93. D-fructose transport via PEP:Pyr PTS
   D-Fructose [e org1] + Phosphoenolpyruvate [c org1] → D-Fructose 1-phosphate [c org1] + pyruvate [c org1]
   Genes: (511145.12.peg.2252_org1 and 511145.12.peg.2254_org1 and 511145.12.peg.2481_org1) or (511145.12.peg.2252_org1 and 511145.12.peg.2254_org1 and 511145.12.peg.2510_org1) or (511145.12.peg.2252_org1 and 511145.12.peg.2254_org1 and 511145.12.peg.4069_org1 and 511145.12.peg.4070_org1) or (511145.12.peg.2481_org1 and 511145.12.peg.2510_org1 and 511145.12.peg.4014_org1 and 511145.12.peg.4015_org1 and 511145.12.peg.4069_org1 and 511145.12.peg.4070_org1) or (511145.12.peg.2481_org1 and 511145.12.peg.4014_org1 and 511145.12.peg.4015_org1) or (511145.12.peg.2510_org1 and 511145.12.peg.4014_org1 and 511145.12.peg.4015_org1)

94. L-fucose transport via proton symport (2 per proton)
   2 L-fucose [e org1] + proton [e org1] ⇌ 2 L-fucose [c org1] + proton [c org1]

95. L-Fucose transport via permease
   L-fucose [e org1] → L-fucose [c org1]
   Genes: 511145.12.peg.2901_org1

96. fumarate reversible transport via symport
   Fumarate [e org1] + proton [e org1] ⇌ Fumarate [c org1] + proton [c org1]
   Genes: 511145.12.peg.651_org1

97. Glucose-6-phosphate transport via phosphate antiport
   D-Glucose 6-phosphate [e org1] + 2 hydrogenphosphate [c org1] ⇌ D-Glucose 6-phosphate [c org1] + 2 hydrogenphosphate [e org1]
   Genes: 511145.12.peg.3788_org1

98. galactarate transport in via proton symport
   D-Galactarate [e org1] + proton [e org1] ⇌ D-Galactarate [c org1] + proton [c org1]
   Genes: 511145.12.peg.2889_org1 or 511145.12.peg.3220_org1 or 511145.12.peg.3220_org1

99. D-galactonate transport via proton symport, reversible
   D-Galactonate [e org1] + proton [e org1] ⇌ D-Galactonate [c org1] + proton [c org1]
   Genes: 511145.12.peg.3814_org1 or 511145.12.peg.4502_org1

100. Galactitol transport via PEP:Pyr PTS
   galactitol [e org1] + Phosphoenolpyruvate [c org1] → Galactitol 1-phosphate [c org1] + pyruvate [c org1]
   Genes: (511145.12.peg.2169_org1 and 511145.12.peg.2170_org1 and 511145.12.peg.2171_org1 and 511145.12.peg.2481_org1) or (511145.12.peg.2169_org1 and 511145.12.peg.2170_org1 and 511145.12.peg.2171_org1 and 511145.12.peg.2481_org1 and 511145.12.peg.2510_org1 and 511145.12.peg.4069_org1 and 511145.12.peg.4440_org1) or (511145.12.peg.2169_org1 and 511145.12.peg.2170_org1 and 511145.12.peg.2171_org1 and 511145.12.peg.2510_org1)

101. galacturonate transport in via proton symport
   D-Galacturonate [c org1] + proton [c org1] ⇌ D-Galacturonate [e org1] + proton [e org1]
   Genes: 511145.12.peg.3188_org1

102. D-galactose transport via ABC system
   ATP [c org1] + D-Galactose [e org1] + Water [c org1] → ADP [c org1] + D-Galactose [c org1] + proton [c org1] + hydrogenphosphate [c org1]
   Genes: 511145.12.peg.2231_org1 and 511145.12.peg.2232_org1 and 511145.12.peg.2233_org1

103. D-Galactose Transport via Proton Symport
   D-Galactose [e org1] + 2 proton [e org1] ⇌ D-Galactose [c org1] + 2 proton [c org1]
   Genes: 511145.12.peg.2939_org1 or 511145.12.peg.3036_org1

104. gamma-butyrobetaine transport
   gamma-butyrobetaine [c org1] → gamma-butyrobetaine [e org1]

105. Glycoaldehydye reversible transport
   glycolaldehyde [e org1] ⇌ glycolaldehyde [c org1]

106. D-gluconate transport via proton symport, reversible
   D-gluconate [e org1] + proton [e org1] ⇌ D-gluconate [c org1] + proton [c org1]
   Genes: 511145.12.peg.3511_org1 or 511145.12.peg.4396_org1 or 511145.12.peg.4432_org1

107. glucarate transport in via proton symport
   D-glucarate(2-) [e org1] + proton [e org1] ⇌ D-glucarate(2-) [c org1] + proton [c org1]
   Genes: 511145.12.peg.2889_org1 or 511145.12.peg.3220_org1 or 511145.12.peg.3220_org1

108. glucuronate transport in via proton symport
   D-glucuronate [e org1] + proton [e org1] ⇌ D-glucuronate [c org1] + proton [c org1]
   Genes: 511145.12.peg.3188_org1

109. D-glucose transport via ABC system
   ATP [c org1] + D-glucose [e org1] + Water [c org1] → ADP [c org1] + D-glucose [c org1] + proton [c org1] + hydrogenphosphate [c org1]
   Genes: 511145.12.peg.1374_org1 and 511145.12.peg.1375_org1

110. D-glucose transport via PEP:Pyr PTS
   D-glucose [e org1] + Phosphoenolpyruvate [c org1] → D-Glucose 6-phosphate [c org1] + pyruvate [c org1]
   Genes: (511145.12.peg.1144_org1 and 511145.12.peg.2481_org1 and 511145.12.peg.2510_org1 and 511145.12.peg.2511_org1) or (511145.12.peg.1144_org1 and 511145.12.peg.2511_org1 and 511145.12.peg.4069_org1) or 511145.12.peg.1692_org1 or (511145.12.peg.3804_org1 and 511145.12.peg.3805_org1) or (511145.12.peg.3804_org1 and 511145.12.peg.3805_org1)

111. L-glutamine transport via ABC system
   ATP [c org1] + L-glutamine [e org1] + Water [c org1] → ADP [c org1] + L-glutamine [c org1] + proton [c org1] + hydrogenphosphate [c org1]
   Genes: 511145.12.peg.838_org1

112. L-glutamate transport via ABC system
   ATP [c org1] + L-glutamate(1-) [e org1] + Water [c org1] → ADP [c org1] + L-glutamate(1-) [c org1] + proton [c org1] + hydrogenphosphate [c org1]
   Genes: 511145.12.peg.3368_org1 and 511145.12.peg.3369_org1 and 511145.12.peg.3370_org1 and 511145.12.peg.683_org1 and 511145.12.peg.684_org1 and 511145.12.peg.685_org1 and 511145.12.peg.686_org1

113. 4-aminobutyrate/glutamate antiport
   4-Aminobutanoate [c org1] + L-glutamate(1-) [e org1] ⇌ 4-Aminobutanoate [e org1] + L-glutamate(1-) [c org1]
   Genes: 511145.12.peg.1559_org1

114. 4-aminobutyrate reversible transport in via proton symport, irreversible
   4-Aminobutanoate [e org1] + proton [e org1] → 4-Aminobutanoate [c org1] + proton [c org1]
   Genes: 511145.12.peg.2755_org1

115. L-glutamate transport via proton symport, reversible
   L-glutamate(1-) [e org1] + proton [e org1] ⇌ L-glutamate(1-) [c org1] + proton [c org1]
   Genes: 511145.12.peg.4201_org1

116. Glycyl-L-asparagine transport via ABC system
   ATP [c org1] + Glycyl-L-asparagine [e org1] + Water [c org1] → ADP [c org1] + Glycyl-L-asparagine [c org1] + proton [c org1] + hydrogenphosphate [c org1]
   Genes: (511145.12.peg.1293_org1 and 511145.12.peg.1295_org1 and 511145.12.peg.1296_org1 and 511145.12.peg.1297_org1) or 511145.12.peg.1554_org1 or 511145.12.peg.2267_org1 or 511145.12.peg.3657_org1 or 511145.12.peg.463_org1 or 511145.12.peg.857_org1

117. Glycyl-L-aspartate transport via ABC system
   ATP [c org1] + Glycyl-L-aspartate [e org1] + Water [c org1] → ADP [c org1] + Glycyl-L-aspartate [c org1] + proton [c org1] + hydrogenphosphate [c org1]
   Genes: (511145.12.peg.1293_org1 and 511145.12.peg.1295_org1 and 511145.12.peg.1296_org1 and 511145.12.peg.1297_org1) or 511145.12.peg.1554_org1 or 511145.12.peg.2267_org1 or 511145.12.peg.3657_org1 or 511145.12.peg.463_org1 or 511145.12.peg.857_org1

118. Glycine betaine transport via ABC system
   ATP [c org1] + glycine betaine [e org1] + Water [c org1] → ADP [c org1] + glycine betaine [c org1] + proton [c org1] + hydrogenphosphate [c org1]
   Genes: 511145.12.peg.2769_org1 and 511145.12.peg.2771_org1

119. Glycine betaine transport via proton symport, reversible
   glycine betaine [e org1] + proton [e org1] ⇌ glycine betaine [c org1] + proton [c org1]
   Genes: 511145.12.peg.1877_org1

120. sn-Glycerol 3-phosphate transport via ABC system
   ATP [c org1] + Glycerol 3-phosphate [e org1] + Water [c org1] → ADP [c org1] + Glycerol 3-phosphate [c org1] + proton [c org1] + hydrogenphosphate [c org1]
   Genes: 511145.12.peg.3547_org1 and 511145.12.peg.3548_org1 and 511145.12.peg.3549_org1 and 511145.12.peg.3550_org1

121. glycerol-3-phosphate transport in via proton symport
   Glycerol 3-phosphate [e org1] + proton [e org1] ⇌ Glycerol 3-phosphate [c org1] + proton [c org1]
   Genes: 511145.12.peg.2329_org1

122. glycolate transport via proton symport, reversible
   glycolate [e org1] + proton [e org1] ⇌ glycolate [c org1] + proton [c org1]
   Genes: 511145.12.peg.3069_org1

123. Gly-Cys ABC transporter
   ATP [c org1] + Gly-Cys [e org1] + Water [c org1] → ADP [c org1] + Gly-Cys [c org1] + proton [c org1] + hydrogenphosphate [c org1]
   Genes: (511145.12.peg.1293_org1 and 511145.12.peg.1295_org1 and 511145.12.peg.1296_org1 and 511145.12.peg.1297_org1) or 511145.12.peg.1554_org1 or 511145.12.peg.2267_org1 or 511145.12.peg.3657_org1 or 511145.12.peg.463_org1 or 511145.12.peg.857_org1

124. Glycerol Transport via Channel
   Glycerol [c org1] ⇌ Glycerol [e org1]
   Genes: 511145.12.peg.4044_org1

125. Glycyl-L-glutamine transport via ABC system
   ATP [c org1] + Glycyl-L-glutamine [e org1] + Water [c org1] → ADP [c org1] + Glycyl-L-glutamine [c org1] + proton [c org1] + hydrogenphosphate [c org1]
   Genes: (511145.12.peg.1293_org1 and 511145.12.peg.1295_org1 and 511145.12.peg.1296_org1 and 511145.12.peg.1297_org1) or 511145.12.peg.1554_org1 or 511145.12.peg.2267_org1 or 511145.12.peg.3657_org1 or 511145.12.peg.463_org1 or 511145.12.peg.857_org1

126. Glycyl-L-glutamate transport via ABC system
   ATP [c org1] + Glycyl-L-glutamate [e org1] + Water [c org1] → ADP [c org1] + Glycyl-L-glutamate [c org1] + proton [c org1] + hydrogenphosphate [c org1]
   Genes: (511145.12.peg.1293_org1 and 511145.12.peg.1295_org1 and 511145.12.peg.1296_org1 and 511145.12.peg.1297_org1) or 511145.12.peg.1554_org1 or 511145.12.peg.2267_org1 or 511145.12.peg.3657_org1 or 511145.12.peg.463_org1 or 511145.12.peg.857_org1

127. Transport of Glycylleucine by the Apical Pept1 Amino Acid Transporters
   Glycylleucine [e org1] + proton [e org1] → Glycylleucine [c org1] + proton [c org1]
   Genes: (511145.12.peg.1293_org1 and 511145.12.peg.1295_org1 and 511145.12.peg.1296_org1 and 511145.12.peg.1297_org1) or 511145.12.peg.1554_org1 or 511145.12.peg.2267_org1 or 511145.12.peg.3657_org1 or 511145.12.peg.463_org1 or 511145.12.peg.857_org1

128. Glycyl-L-methionine transport via ABC system
   ATP [c org1] + Glycyl-L-methionine [e org1] + Water [c org1] → ADP [c org1] + Glycyl-L-methionine [c org1] + proton [c org1] + hydrogenphosphate [c org1]
   Genes: (511145.12.peg.1293_org1 and 511145.12.peg.1295_org1 and 511145.12.peg.1296_org1 and 511145.12.peg.1297_org1) or 511145.12.peg.1554_org1 or 511145.12.peg.2267_org1 or 511145.12.peg.3657_org1 or 511145.12.peg.463_org1 or 511145.12.peg.857_org1

129. Glycyl-L-phenylalanine transport via ABC system
   ATP [c org1] + Glycylphenylalanine [e org1] + Water [c org1] → ADP [c org1] + Glycylphenylalanine [c org1] + proton [c org1] + hydrogenphosphate [c org1]
   Genes: (511145.12.peg.1293_org1 and 511145.12.peg.1295_org1 and 511145.12.peg.1296_org1 and 511145.12.peg.1297_org1) or 511145.12.peg.1554_org1 or 511145.12.peg.2267_org1 or 511145.12.peg.3657_org1 or 511145.12.peg.463_org1 or 511145.12.peg.857_org1

130. Glycyl-L-proline transport via ABC system
   ATP [c org1] + Glycylproline [e org1] + Water [c org1] → ADP [c org1] + Glycylproline [c org1] + proton [c org1] + hydrogenphosphate [c org1]
   Genes: (511145.12.peg.1293_org1 and 511145.12.peg.1295_org1 and 511145.12.peg.1296_org1 and 511145.12.peg.1297_org1) or 511145.12.peg.1554_org1 or 511145.12.peg.2267_org1 or 511145.12.peg.3657_org1 or 511145.12.peg.463_org1 or 511145.12.peg.857_org1

131. Glycyl-L-tyrosine transport via ABC system
   ATP [c org1] + Glycyl-L-tyrosine [e org1] + Water [c org1] → ADP [c org1] + Glycyl-L-tyrosine [c org1] + proton [c org1] + hydrogenphosphate [c org1]
   Genes: (511145.12.peg.1293_org1 and 511145.12.peg.1295_org1 and 511145.12.peg.1296_org1 and 511145.12.peg.1297_org1) or 511145.12.peg.1554_org1 or 511145.12.peg.2267_org1 or 511145.12.peg.3657_org1 or 511145.12.peg.463_org1 or 511145.12.peg.857_org1

132. Glycine Reversible Transport via Proton Symport
   Glycine [e org1] + proton [e org1] ⇌ Glycine [c org1] + proton [c org1]
   Genes: 511145.12.peg.1877_org1 or 511145.12.peg.4340_org1 or 511145.12.peg.6_org1

133. Guanosine Transport in via Proton Symport Reversible
   Guanosine [e org1] + proton [e org1] ⇌ Guanosine [c org1] + proton [c org1]
   Genes: 511145.12.peg.3060_org1

134. H2O Transport via Diffusion
   Water [e org1] ⇌ Water [c org1]

135. h2s transport (diffusion)
   Hydrogen sulfide [e org1] ⇌ Hydrogen sulfide [c org1]

136. hydrogen transport
   Hydrogen [c org1] ⇌ Hydrogen [e org1]

137. Hexadecanoate transport via proton symport
   proton [e org1] + Hexadecanoate (n-C16:0) [e org1] → proton [c org1] + Hexadecanoate (n-C16:0) [c org1]
   Genes: 511145.12.peg.2440_org1

Subsystem: Transport, extracellular